Pathway: Ribosome - Acidovorax carolinensis P4
KEGG pathway acip03010
Organism: Acidovorax carolinensis P4 (Prokaryotes > Bacteria > Betaproteobacteria > Acidovorax)
Genes are placed on KEGG's reference pathway by orthology. The organism may not use every step.
Only part of this genome's gene assignments is listed here.
Class: Genetic Information Processing > Translation

[Genes]
rrf (CBP36_09015): 5S ribosomal RNA [K01985]
rrf (CBP36_13215): 5S ribosomal RNA [K01985]
rrf (CBP36_16320): 5S ribosomal RNA [K01985]
rrf (CBP36_17775): 5S ribosomal RNA [K01985]
CBP36_02025: 50S ribosomal protein L1 [K02863]
CBP36_01470: 50S ribosomal protein L22 [K02890]
CBP36_17175: 50S ribosomal protein L24 [K02895]
CBP36_17140: 50S ribosomal protein L30 [K02907]
CBP36_18905: 50S ribosomal protein L34 [K02914]
CBP36_14700: 30S ribosomal protein S16 [K02959]
CBP36_01490: 30S ribosomal protein S17 [K02961]
CBP36_13020: 30S ribosomal protein S2 [K02967]
CBP36_01475: 30S ribosomal protein S3 [K02982]
CBP36_14185: 30S ribosomal protein S6 [K02990]
CBP36_01425: 30S ribosomal protein S7 [K02992]
